A KEGG organism pathway
Organism: Acinetobacter baumannii AC29 (Prokaryotes > Bacteria > other Gammaproteobacteria > Acinetobacter)
The steps and any description are KEGG's general ones. This genome's genes are matched to them by orthology.

[Reactions]
2,5-Dichloro-carboxymethylenebut-2-en-4-olide => 2,5-Dichloro-4-oxohex-2-enedioate. 2,5-Dichloro-carboxymethylenebut-2-en-4-olide + H2O <=> 2,5-Dichloro-4-oxohex-2-enedioate (R06835, EC 3.1.1.45). Catalysed by carboxymethylenebutenolidase: BL01_01895.
cis-2-Chloro-4-carboxymethylenebut-2-en-1,4-olide => 2-Chloromaleylacetate. cis-2-Chloro-4-carboxymethylenebut-2-en-1,4-olide + H2O <=> 2-Chloromaleylacetate (R05511, EC 3.1.1.45). Catalysed by carboxymethylenebutenolidase: BL01_01895.
trans-4-Carboxymethylenebut-2-en-4-olide => 2-Maleylacetate. trans-4-Carboxymethylenebut-2-en-4-olide + H2O <=> 2-Maleylacetate (R06838, EC 3.1.1.45). Catalysed by carboxymethylenebutenolidase: BL01_01895.
4-Chlorocatechol => 3-Chloro-cis,cis-muconate. 4-Chlorocatechol + Oxygen <=> 3-Chloro-cis,cis-muconate (R04258, EC 1.13.11.1). Catalysed by catechol 1,2-dioxygenase: BL01_00810.
cis-4-Carboxymethylenebut-2-en-4-olide => 2-Maleylacetate. cis-4-Carboxymethylenebut-2-en-4-olide + H2O <=> 2-Maleylacetate (R03893, EC 3.1.1.45). Catalysed by carboxymethylenebutenolidase: BL01_01895.
3-Chloro-cis,cis-muconate => Protoanemonin. 3-Chloro-cis,cis-muconate <=> Protoanemonin + Hydrochloric acid + CO2 (R05390, EC 5.5.1.1). Catalysed by muconate cycloisomerase: BL01_00820.
Protoanemonin => cis-Acetylacrylate. Protoanemonin + H2O <=> cis-Acetylacrylate (R05510, EC 3.1.1.45). Catalysed by carboxymethylenebutenolidase: BL01_01895.
Tetrachlorocatechol => Tetrachloro-cis,cis-muconate. Tetrachlorocatechol + Oxygen <=> Tetrachloro-cis,cis-muconate (R09134, EC 1.13.11.1). Catalysed by catechol 1,2-dioxygenase: BL01_00810.
2,3,5-Trichlorodienelactone => 2,3,5-Trichloromaleylacetate. 2,3,5-Trichlorodienelactone + H2O <=> 2,3,5-Trichloromaleylacetate (R09136, EC 3.1.1.45). Catalysed by carboxymethylenebutenolidase: BL01_01895.

This pathway is Chlorocyclohexane and chlorobenzene degradation - Acinetobacter baumannii AC29.
KEGG pathway abw00361
Class: Metabolism > Xenobiotics biodegradation and metabolism
